# Biosynthesis of secondary metabolites - Mycobacterium tuberculosis H37Rv (part 3 of 3)
KEGG pathway mtv01110
Organism: Mycobacterium tuberculosis H37Rv (Prokaryotes > Bacteria > Actinomycetota > Mycobacterium)
Genes are placed on KEGG's reference pathway by orthology. The organism may not use every step.

## Further reactions
- sn-Glycerol 3-phosphate <=> 1-Acyl-sn-glycerol 3-phosphate. sn-Glycerol 3-phosphate + Acyl-CoA <=> 1-Acyl-sn-glycerol 3-phosphate + CoA (R00851, EC 2.3.1.15). Catalysed by glycerol-3-phosphate O-acyltransferase: RVBD_1551, RVBD_2482c.
- D-Ribulose 5-phosphate <=> D-Xylulose 5-phosphate (R01529, EC 5.1.3.1). Catalysed by ribulose-phosphate 3-epimerase: RVBD_1408.
- 2-Polyprenyl-6-methoxy-1,4-benzoquinone <=> 2-Polyprenyl-3-methyl-6-methoxy-1,4-benzoquinone. 2-Polyprenyl-6-methoxy-1,4-benzoquinone + S-Adenosyl-L-methionine <=> 2-Polyprenyl-3-methyl-6-methoxy-1,4-benzoquinone + S-Adenosyl-L-homocysteine (R08774). Catalysed by demethylmenaquinone methyltransferase / 2-methoxy-6-polyprenyl-1,4-benzoquinol methylase: RVBD_0558.
- D-Fructose 6-phosphate <=> D-Fructose 1,6-bisphosphate. ATP + D-Fructose 6-phosphate <=> ADP + D-Fructose 1,6-bisphosphate (R00756, EC 2.7.1.11). Catalysed by 6-phosphofructokinase 2: RVBD_2029c; ATP-dependent phosphofructokinase / diphosphate-dependent phosphofructokinase: RVBD_3010c.
- D-Fructose 1,6-bisphosphate <=> Glycerone phosphate + D-Glyceraldehyde 3-phosphate (R01068, EC 4.1.2.13). Catalysed by fructose-bisphosphate aldolase, class II: RVBD_0363c.
- D-Glyceraldehyde 3-phosphate <=> Glycerone phosphate (R01015, EC 5.3.1.1). Catalysed by triosephosphate isomerase (TIM): RVBD_1438.
- D-Glyceraldehyde 3-phosphate <=> 3-Phospho-D-glyceroyl phosphate. D-Glyceraldehyde 3-phosphate + Orthophosphate + NAD+ <=> 3-Phospho-D-glyceroyl phosphate + NADH + H+ (R01061, EC 1.2.1.12). Catalysed by glyceraldehyde 3-phosphate dehydrogenase (phosphorylating): RVBD_1436.
- D-Glyceraldehyde 3-phosphate + D-Fructose 6-phosphate <=> D-Erythrose 4-phosphate + D-Xylulose 5-phosphate. D-Fructose 6-phosphate + D-Glyceraldehyde 3-phosphate <=> D-Erythrose 4-phosphate + D-Xylulose 5-phosphate (R01067, EC 2.2.1.1). Catalysed by transketolase: RVBD_1449c.
- D-Glyceraldehyde 3-phosphate + Sedoheptulose 7-phosphate <=> D-Xylulose 5-phosphate + D-Ribose 5-phosphate. Sedoheptulose 7-phosphate + D-Glyceraldehyde 3-phosphate <=> D-Ribose 5-phosphate + D-Xylulose 5-phosphate (R01641, EC 2.2.1.1). Catalysed by transketolase: RVBD_1449c.
- D-Ribose 5-phosphate <=> 5-Phospho-alpha-D-ribose 1-diphosphate. ATP + D-Ribose 5-phosphate <=> AMP + 5-Phospho-alpha-D-ribose 1-diphosphate (R01049, EC 2.7.6.1). Catalysed by ribose-phosphate pyrophosphokinase: RVBD_1017c.
- D-Ribose 5-phosphate <=> D-Ribulose 5-phosphate (R01056, EC 5.3.1.6). Catalysed by ribose 5-phosphate isomerase B: RVBD_2465c.
- D-Glyceraldehyde 3-phosphate + Sedoheptulose 7-phosphate <=> D-Erythrose 4-phosphate + D-Fructose 6-phosphate. Sedoheptulose 7-phosphate + D-Glyceraldehyde 3-phosphate <=> D-Erythrose 4-phosphate + D-Fructose 6-phosphate (R08575, EC 2.2.1.2). Catalysed by transaldolase: RVBD_1448c.
- D-Fructose 6-phosphate <=> D-Fructose 1,6-bisphosphate. D-Fructose 1,6-bisphosphate + H2O <=> D-Fructose 6-phosphate + Orthophosphate (R00762, EC 3.1.3.11). Catalysed by fructose-1,6-bisphosphatase II: RVBD_1099c.
- D-Fructose 6-phosphate <=> D-Fructose 1,6-bisphosphate. Diphosphate + D-Fructose 6-phosphate <=> Orthophosphate + D-Fructose 1,6-bisphosphate (R00764, EC 2.7.1.90). Catalysed by ATP-dependent phosphofructokinase / diphosphate-dependent phosphofructokinase: RVBD_3010c.
- 2-Oxoadipate <=> Glutaryl-CoA. 2-Oxoadipate + CoA + NAD+ <=> Glutaryl-CoA + CO2 + NADH + H+ (R01933, EC 1.2.1.-). Catalysed by dihydrolipoyl dehydrogenase: RVBD_0462.
- Glutaryl-CoA <=> Crotonoyl-CoA. Glutaryl-CoA + Electron-transferring flavoprotein <=> Crotonoyl-CoA + Reduced electron-transferring flavoprotein + CO2 (R02488, EC 1.3.8.6). Catalysed by glutaryl-CoA dehydrogenase: RVBD_0400c.
- Cephalosporin C <=> (7R)-7-(5-Carboxy-5-oxopentanoyl)aminocephalosporinate. Cephalosporin C + H2O + Oxygen <=> (7R)-7-(5-Carboxy-5-oxopentanoyl)aminocephalosporinate + Ammonia + Hydrogen peroxide (R07400, EC 1.4.3.3). Catalysed by D-amino-acid oxidase: RVBD_1905c.
- Indole <=> L-Tryptophan. L-Serine + Indole <=> L-Tryptophan + H2O (R00674, EC 4.2.1.20). Catalysed by tryptophan synthase alpha chain: RVBD_1613; tryptophan synthase beta chain: RVBD_1612.
- L-Arginine <=> L-Citrulline. L-Arginine + H2O <=> L-Citrulline + Ammonia (R00552, EC 3.5.3.6). Catalysed by arginine deiminase: RVBD_1001.
- Propanoyl-CoA <=> (S)-Methylmalonyl-CoA. ATP + Propanoyl-CoA + HCO3- <=> ADP + Orthophosphate + (S)-Methylmalonyl-CoA (R01859, EC 6.4.1.3). Catalysed by acetyl-CoA/propionyl-CoA/long-chain acyl-CoA carboxylase, biotin carboxylase, biotin carboxyl carrier protein: RVBD_3285; acetyl-CoA/propionyl-CoA carboxylase carboxyl transferase subunit: RVBD_2247; propionyl-CoA/long-chain acyl-CoA carboxylase carboxyl transferase subunit: RVBD_3280; acyl-CoA carboxylase epsilon subunit: RVBD_3281.
- Prephenate <=> 3-(4-Hydroxyphenyl)pyruvate. Prephenate + NAD+ <=> 3-(4-Hydroxyphenyl)pyruvate + CO2 + NADH + H+ (R01728, EC 1.3.1.12). Catalysed by prephenate dehydrogenase: RVBD_3754.
- Isocitrate <=> Oxalosuccinate. Isocitrate + NADP+ <=> Oxalosuccinate + NADPH + H+ (R01899, EC 1.1.1.42). Catalysed by isocitrate dehydrogenase: RVBD_0066c, RVBD_3339c.
- Oxalosuccinate <=> 2-Oxoglutarate. Oxalosuccinate <=> 2-Oxoglutarate + CO2 (R00268, EC 1.1.1.42). Catalysed by isocitrate dehydrogenase: RVBD_0066c, RVBD_3339c.
- (S)-Malate <=> Oxaloacetate. (S)-Malate + Quinone <=> Oxaloacetate + Hydroquinone (R00361, EC 1.1.5.4). Catalysed by malate dehydrogenase (quinone): RVBD_2852c.
- (S)-Malate <=> Fumarate. (S)-Malate <=> Fumarate + H2O (R01082, EC 4.2.1.2). Catalysed by fumarate hydratase, class II: RVBD_1098c.
- D-Glucose 1-phosphate <=> alpha-D-Glucose 6-phosphate (R00959, EC 5.4.2.2). Catalysed by phosphoglucomutase: RVBD_3068c.
- alpha-D-Glucose 6-phosphate <=> beta-D-Glucose 6-phosphate (R02739, EC 5.3.1.9). Catalysed by glucose-6-phosphate isomerase: RVBD_0946c.
- beta-D-Glucose 6-phosphate <=> D-Glucono-1,5-lactone 6-phosphate. beta-D-Glucose 6-phosphate + NADP+ <=> D-Glucono-1,5-lactone 6-phosphate + NADPH + H+ (R02736, EC 1.1.1.363, 1.1.1.49). Catalysed by glucose-6-phosphate 1-dehydrogenase: RVBD_1121, RVBD_1447c.
- D-Glucono-1,5-lactone 6-phosphate <=> 6-Phospho-D-gluconate. D-Glucono-1,5-lactone 6-phosphate + H2O <=> 6-Phospho-D-gluconate (R02035, EC 3.1.1.31). Catalysed by 6-phosphogluconolactonase: RVBD_1445c.
- 6-Phospho-D-gluconate <=> D-Ribulose 5-phosphate. 6-Phospho-D-gluconate + NADP+ <=> D-Ribulose 5-phosphate + CO2 + NADPH + H+ (R01528, EC 1.1.1.44). Catalysed by 6-phosphogluconate dehydrogenase: RVBD_1122, RVBD_1844c.
- 6-Phospho-D-gluconate <=> D-Ribulose 5-phosphate. 6-Phospho-D-gluconate + NAD+ <=> D-Ribulose 5-phosphate + CO2 + NADH + H+ (R10221, EC 1.1.1.343). Catalysed by 6-phosphogluconate dehydrogenase: RVBD_1122, RVBD_1844c.
- beta-D-Glucose 6-phosphate <=> D-Glucono-1,5-lactone 6-phosphate. beta-D-Glucose 6-phosphate + NAD+ <=> D-Glucono-1,5-lactone 6-phosphate + NADH + H+ (R10907, EC 1.1.1.363). Catalysed by glucose-6-phosphate 1-dehydrogenase: RVBD_1121, RVBD_1447c.
- alpha-D-Glucose 6-phosphate <=> beta-D-Fructose 6-phosphate (R02740, EC 5.3.1.9). Catalysed by glucose-6-phosphate isomerase: RVBD_0946c.
- alpha-D-Glucose 6-phosphate <=> D-Fructose 6-phosphate (R13199, EC 5.3.1.9). Catalysed by glucose-6-phosphate isomerase: RVBD_0946c.
- D-Glucose 1-phosphate <=> D-Glucose 6-phosphate (R08639, EC 5.4.2.2). Catalysed by phosphoglucomutase: RVBD_3068c.
- D-Glucose 6-phosphate <=> D-Glucose. ATP + D-Glucose <=> ADP + D-Glucose 6-phosphate (R00299, EC 2.7.1.2). Catalysed by glucokinase: RVBD_0650.
- D-Glucose 6-phosphate <=> D-Fructose 6-phosphate (R00771, EC 5.3.1.9). Catalysed by glucose-6-phosphate isomerase: RVBD_0946c.
- D-Glucose 6-phosphate <=> 1D-myo-Inositol 3-phosphate (R07324, EC 5.5.1.4). Catalysed by myo-inositol-1-phosphate synthase: RVBD_0046c.
- 1D-myo-Inositol 3-phosphate <=> myo-Inositol. 1D-myo-Inositol 3-phosphate + H2O <=> myo-Inositol + Orthophosphate (R01187, EC 3.1.3.25). Catalysed by myo-inositol-1(or 4)-monophosphatase: RVBD_1604, RVBD_2701c.
- Starch <=> D-Glucose 1-phosphate. Starch + Orthophosphate <=> Amylose + D-Glucose 1-phosphate (R02111, EC 2.4.1.1). Catalysed by glycogen phosphorylase: RVBD_1328; 4-alpha-glucanotransferase: RVBD_1781c.
- Starch <=> Maltose + Dextrin. Starch <=> Dextrin + Maltose (R02112, EC 3.2.1.1). Catalysed by maltose alpha-D-glucosyltransferase / alpha-amylase: RVBD_0126.
- Maltodextrin <=> Maltose. Maltodextrin + H2O <=> Maltose (R11262, EC 3.2.1.1). Catalysed by maltose alpha-D-glucosyltransferase / alpha-amylase: RVBD_0126.
- alpha,alpha-Trehalose <=> D-Glucose. alpha,alpha-Trehalose + H2O <=> 2 D-Glucose (R00010, EC 3.2.1.28). Catalysed by alpha,alpha-trehalase: RVBD_2006; alpha,alpha-trehalase: RVBD_2402.
- L-Homoserine <=> O-Succinyl-L-homoserine. Succinyl-CoA + L-Homoserine <=> CoA + O-Succinyl-L-homoserine (R01777, EC 2.3.1.46). Catalysed by homoserine O-acetyltransferase/O-succinyltransferase: RVBD_3341.
- O-Succinyl-L-homoserine <=> Succinate + L-Cystathionine. O-Succinyl-L-homoserine + L-Cysteine <=> L-Cystathionine + Succinate (R03260, EC 2.5.1.48). Catalysed by cystathionine gamma-synthase: RVBD_1079.
- Succinate <=> Succinyl-CoA. ATP + Succinate + CoA <=> ADP + Orthophosphate + Succinyl-CoA (R00405, EC 6.2.1.5). Catalysed by succinyl-CoA synthetase alpha subunit: RVBD_0952; succinyl-CoA synthetase beta subunit: RVBD_0951.
- Succinate <=> Fumarate. Quinone + Succinate <=> Hydroquinone + Fumarate (R02164, EC 1.3.5.1). Catalysed by succinate dehydrogenase flavoprotein subunit: RVBD_0248c, RVBD_3318; succinate dehydrogenase iron-sulfur subunit: RVBD_0247c, RVBD_3319; succinate dehydrogenase cytochrome b subunit: RVBD_3316; succinate dehydrogenase membrane anchor subunit: RVBD_3317; succinate dehydrogenase flavoprotein subunit: RVBD_1552; succinate dehydrogenase iron-sulfur subunit: RVBD_1553; succinate dehydrogenase subunit C: RVBD_1554; succinate dehydrogenase subunit D: RVBD_1555.
- L-Threonine <=> 2-Oxobutanoate. L-Threonine <=> 2-Oxobutanoate + Ammonia (R00996, EC 4.3.1.19). Catalysed by threonine dehydratase: RVBD_1559.
- beta-Citronellol <=> (R)-(+)-Citronellal. beta-Citronellol + NAD+ <=> (R)-(+)-Citronellal + NADH + H+ (R10125, EC 1.1.1.-). Catalysed by citronellol/citronellal dehydrogenase: RVBD_3224.
- Penicillin <=> Penicilloic acid. Penicillin + H2O <=> Penicilloic acid (R06363, EC 3.5.2.6). Catalysed by beta-lactamase class A: RVBD_2068c.
- Fe-coproporphyrin III <=> Coproporphyrin III. Fe-coproporphyrin III + 2 H+ <=> Coproporphyrin III + Fe2+ (R11329, EC 4.99.1.9). Catalysed by protoporphyrin/coproporphyrin ferrochelatase: RVBD_1485.
- Aminofructose 6-phosphate <=> Iminoerythrose 4-phosphate. Aminofructose 6-phosphate + D-Ribose 5-phosphate <=> Iminoerythrose 4-phosphate + Sedoheptulose 7-phosphate (R06590, EC 2.2.1.1). Catalysed by transketolase: RVBD_1449c.
- AMP <=> ADP. ATP + AMP <=> 2 ADP (R00127, EC 2.7.4.3). Catalysed by adenylate kinase: RVBD_0733.
- IMP <=> 1-(5'-Phosphoribosyl)-5-formamido-4-imidazolecarboxamide. IMP + H2O <=> 1-(5'-Phosphoribosyl)-5-formamido-4-imidazolecarboxamide (R01127, EC 3.5.4.10). Catalysed by phosphoribosylaminoimidazolecarboxamide formyltransferase / IMP cyclohydrolase: RVBD_0957.
- IMP <=> Xanthosine 5'-phosphate. IMP + NAD+ + H2O <=> Xanthosine 5'-phosphate + NADH + H+ (R01130, EC 1.1.1.205). Catalysed by IMP dehydrogenase: RVBD_3410c, RVBD_3411c.
- Xanthosine 5'-phosphate <=> Xanthine. Xanthosine 5'-phosphate + Diphosphate <=> Xanthine + 5-Phospho-alpha-D-ribose 1-diphosphate (R02142, EC 2.4.2.8). Catalysed by hypoxanthine phosphoribosyltransferase: RVBD_3624c.
- Xanthosine <=> Xanthine. Xanthosine + H2O <=> Xanthine + D-Ribose (R02143, EC 3.2.2.1). Catalysed by purine nucleosidase: RVBD_3393.
- Xanthosine <=> Xanthine. Xanthosine + Orthophosphate <=> Xanthine + alpha-D-Ribose 1-phosphate (R02297, EC 2.4.2.1). Catalysed by purine-nucleoside phosphorylase: RVBD_3307.
- L-Asparagine <=> L-Aspartate. L-Asparagine + H2O <=> L-Aspartate + Ammonia (R00485, EC 3.5.1.1). Catalysed by L-asparaginase: RVBD_1538c.
- Sulfate <=> Adenylyl sulfate. ATP + Sulfate <=> Diphosphate + Adenylyl sulfate (R00529, EC 2.7.7.4). Catalysed by bifunctional enzyme CysN/CysC: RVBD_1286; sulfate adenylyltransferase subunit 2: RVBD_1285.
- L-Asparagine <=> L-Aspartate. ATP + L-Aspartate + L-Glutamine + H2O <=> AMP + Diphosphate + L-Asparagine + L-Glutamate (R00578, EC 6.3.5.4). Catalysed by asparagine synthase (glutamine-hydrolysing): RVBD_2201.
- Ethanol <=> Acetaldehyde. Ethanol + NADP+ <=> Acetaldehyde + NADPH + H+ (R00746, EC 1.1.1.2). Catalysed by alcohol dehydrogenase (NADP+): RVBD_3045.
- Ethanol <=> Acetaldehyde. Ethanol + NAD+ <=> Acetaldehyde + NADH + H+ (R00754, EC 1.1.1.1). Catalysed by alcohol dehydrogenase: RVBD_1530; S-(hydroxymethyl)glutathione dehydrogenase / alcohol dehydrogenase: RVBD_0761c; alcohol dehydrogenase, propanol-preferring: RVBD_1862.
- 5-Phosphoribosylamine <=> 5-Phospho-alpha-D-ribose 1-diphosphate. 5-Phosphoribosylamine + Diphosphate + L-Glutamate <=> L-Glutamine + 5-Phospho-alpha-D-ribose 1-diphosphate + H2O (R01072, EC 2.4.2.14). Catalysed by amidophosphoribosyltransferase: RVBD_0808.
- L-Leucine <=> 4-Methyl-2-oxopentanoate. L-Leucine + 2-Oxoglutarate <=> 4-Methyl-2-oxopentanoate + L-Glutamate (R01090, EC 2.6.1.42). Catalysed by branched-chain amino acid aminotransferase: RVBD_2210c.
- Butanoyl-CoA <=> Crotonoyl-CoA. Butanoyl-CoA + FAD <=> FADH2 + Crotonoyl-CoA (R01175, EC 1.3.8.7). Catalysed by acyl-CoA dehydrogenase: RVBD_0131c, RVBD_0154c, RVBD_0231, RVBD_0975c, RVBD_3140.
- beta-D-Glucose <=> beta-D-Glucose 6-phosphate. ATP + beta-D-Glucose <=> ADP + beta-D-Glucose 6-phosphate (R01600, EC 2.7.1.2). Catalysed by glucokinase: RVBD_0650.
- beta-D-Glucose <=> beta-D-Glucose 6-phosphate. Polyphosphate + beta-D-Glucose <=> Polyphosphate + beta-D-Glucose 6-phosphate (R02187, EC 2.7.1.63). Catalysed by polyphosphate glucokinase: RVBD_2702.
- Apo-[acyl-carrier protein] <=> Acyl-carrier protein. CoA + Apo-[acyl-carrier protein] <=> Adenosine 3',5'-bisphosphate + Acyl-carrier protein (R01625, EC 2.7.8.7). Catalysed by holo-[acyl-carrier protein] synthase: RVBD_2523c; enterobactin synthetase component D / holo-[acyl-carrier protein] synthase: RVBD_2794c.
- alpha-D-Glucose <=> alpha-D-Glucose 6-phosphate. ATP + alpha-D-Glucose <=> ADP + alpha-D-Glucose 6-phosphate (R01786, EC 2.7.1.2). Catalysed by glucokinase: RVBD_0650.
- (S)-3-Hydroxybutanoyl-CoA <=> Acetoacetyl-CoA. (S)-3-Hydroxybutanoyl-CoA + NAD+ <=> Acetoacetyl-CoA + NADH + H+ (R01975, EC 1.1.1.35). Catalysed by 3-hydroxyacyl-CoA dehydrogenase / enoyl-CoA hydratase / 3-hydroxybutyryl-CoA epimerase: RVBD_0860.
- alpha-D-Glucose <=> alpha-D-Glucose 6-phosphate. Polyphosphate + alpha-D-Glucose <=> Polyphosphate + alpha-D-Glucose 6-phosphate (R02189, EC 2.7.1.63). Catalysed by polyphosphate glucokinase: RVBD_2702.
- N-Acetylornithine <=> N-Acetyl-L-glutamate 5-semialdehyde. N-Acetylornithine + 2-Oxoglutarate <=> N-Acetyl-L-glutamate 5-semialdehyde + L-Glutamate (R02283, EC 2.6.1.11). Catalysed by acetylornithine/N-succinyldiaminopimelate aminotransferase: RVBD_1655.
- Prunasin <=> Mandelonitrile. Prunasin + H2O <=> Mandelonitrile + D-Glucose (R02558, EC 3.2.1.21). Catalysed by beta-glucosidase: RVBD_0186.
- Long-chain acyl-CoA <=> Long-chain alcohol. Long-chain acyl-CoA + 2 NADPH + 2 H+ <=> Long-chain alcohol + 2 NADP+ + CoA (R10104, EC 1.2.1.84). Catalysed by alcohol-forming fatty acyl-CoA reductase: RVBD_3391.
- Long-chain alcohol <=> Wax ester. Long-chain acyl-CoA + Long-chain alcohol <=> CoA + Wax ester (R13459, EC 2.3.1.75). Catalysed by wax synthase / diacylglycerol O-acyltransferase: RVBD_0221, RVBD_0895, RVBD_1425, RVBD_1760, RVBD_2285, RVBD_2484c, RVBD_3087, RVBD_3088, RVBD_3130c, RVBD_3234c, RVBD_3371, RVBD_3480c, RVBD_3734c, RVBD_3740c.
- Prunasin <=> Amygdalin. Prunasin + D-Glucose <=> Amygdalin + H2O (R02985, EC 3.2.1.21). Catalysed by beta-glucosidase: RVBD_0186.
- (S)-3-Hydroxybutanoyl-CoA <=> Crotonoyl-CoA. (S)-3-Hydroxybutanoyl-CoA <=> Crotonoyl-CoA + H2O (R03026, EC 4.2.1.17). Catalysed by enoyl-CoA hydratase: RVBD_1070c, RVBD_1472, RVBD_2486, RVBD_3039c; 3-hydroxyacyl-CoA dehydrogenase / enoyl-CoA hydratase / 3-hydroxybutyryl-CoA epimerase: RVBD_0860.
- (S)-2-Methylbutanoyl-CoA <=> 2-Methylbut-2-enoyl-CoA. (S)-2-Methylbutanoyl-CoA + Acceptor <=> 2-Methylbut-2-enoyl-CoA + Reduced acceptor (R03172, EC 1.3.8.5, 1.3.8.7). Catalysed by acyl-CoA dehydrogenase: RVBD_0131c, RVBD_0154c, RVBD_0231, RVBD_0975c, RVBD_3140; short-chain 2-methylacyl-CoA dehydrogenase: RVBD_2500c.
- Links (S)-2-Methylbutanoyl-CoA and CoA. (S)-2-Methylbutanoyl-CoA + Enzyme N6-(dihydrolipoyl)lysine <=> CoA + [Dihydrolipoyllysine-residue (2-methylpropanoyl)transferase] S-(2-methylbutanoyl)dihydrolipoyllysine (R03174, EC 2.3.1.168). Catalysed by 2-oxoisovalerate dehydrogenase E2 component (dihydrolipoyl transacylase): RVBD_2495c.
- 5-Phosphoribosylamine <=> 5'-Phosphoribosylglycinamide. ATP + 5-Phosphoribosylamine + Glycine <=> ADP + Orthophosphate + 5'-Phosphoribosylglycinamide (R04144, EC 6.3.4.13). Catalysed by phosphoribosylamine---glycine ligase: RVBD_0772.
- 5'-Phosphoribosylglycinamide <=> 5'-Phosphoribosyl-N-formylglycinamide. 10-Formyltetrahydrofolate + 5'-Phosphoribosylglycinamide <=> Tetrahydrofolate + 5'-Phosphoribosyl-N-formylglycinamide (R04325, EC 2.1.2.2). Catalysed by phosphoribosylglycinamide formyltransferase 1: RVBD_0956.
- 5'-Phosphoribosyl-N-formylglycinamide <=> 2-(Formamido)-N1-(5'-phosphoribosyl)acetamidine. ATP + 5'-Phosphoribosyl-N-formylglycinamide + L-Glutamine + H2O <=> ADP + Orthophosphate + 2-(Formamido)-N1-(5'-phosphoribosyl)acetamidine + L-Glutamate (R04463, EC 6.3.5.3). Catalysed by phosphoribosylformylglycinamidine synthase subunit PurS: RVBD_0787A; phosphoribosylformylglycinamidine synthase subunit PurQ / glutaminase: RVBD_0788; phosphoribosylformylglycinamidine synthase subunit PurL: RVBD_0803.
- 2-(Formamido)-N1-(5'-phosphoribosyl)acetamidine <=> Aminoimidazole ribotide. ATP + 2-(Formamido)-N1-(5'-phosphoribosyl)acetamidine <=> ADP + Orthophosphate + Aminoimidazole ribotide (R04208, EC 6.3.3.1). Catalysed by phosphoribosylformylglycinamidine cyclo-ligase: RVBD_0809.
- Aminoimidazole ribotide <=> 5-Carboxyamino-1-(5-phospho-D-ribosyl)imidazole. ATP + Aminoimidazole ribotide + HCO3- <=> ADP + Orthophosphate + 5-Carboxyamino-1-(5-phospho-D-ribosyl)imidazole (R07404, EC 6.3.4.18). Catalysed by 5-(carboxyamino)imidazole ribonucleotide synthase: RVBD_3276c.
- 5-Carboxyamino-1-(5-phospho-D-ribosyl)imidazole <=> 1-(5-Phospho-D-ribosyl)-5-amino-4-imidazolecarboxylate (R07405, EC 5.4.99.18). Catalysed by 5-(carboxyamino)imidazole ribonucleotide mutase: RVBD_3275c.
- 1-(5-Phospho-D-ribosyl)-5-amino-4-imidazolecarboxylate <=> 1-(5'-Phosphoribosyl)-5-amino-4-(N-succinocarboxamide)-imidazole. ATP + 1-(5-Phospho-D-ribosyl)-5-amino-4-imidazolecarboxylate + L-Aspartate <=> ADP + Orthophosphate + 1-(5'-Phosphoribosyl)-5-amino-4-(N-succinocarboxamide)-imidazole (R04591, EC 6.3.2.6). Catalysed by phosphoribosylaminoimidazole-succinocarboxamide synthase: RVBD_0780.
- 1-(5'-Phosphoribosyl)-5-amino-4-(N-succinocarboxamide)-imidazole <=> 1-(5'-Phosphoribosyl)-5-amino-4-imidazolecarboxamide. 1-(5'-Phosphoribosyl)-5-amino-4-(N-succinocarboxamide)-imidazole <=> Fumarate + 1-(5'-Phosphoribosyl)-5-amino-4-imidazolecarboxamide (R04559, EC 4.3.2.2). Catalysed by adenylosuccinate lyase: RVBD_0777.
- 1-(5'-Phosphoribosyl)-5-amino-4-imidazolecarboxamide <=> 1-(5'-Phosphoribosyl)-5-formamido-4-imidazolecarboxamide. 10-Formyltetrahydrofolate + 1-(5'-Phosphoribosyl)-5-amino-4-imidazolecarboxamide <=> Tetrahydrofolate + 1-(5'-Phosphoribosyl)-5-formamido-4-imidazolecarboxamide (R04560, EC 2.1.2.3). Catalysed by phosphoribosylaminoimidazolecarboxamide formyltransferase / IMP cyclohydrolase: RVBD_0957.
- 5'-Phosphoribosylglycinamide <=> 5'-Phosphoribosyl-N-formylglycinamide. Formate + ATP + 5'-Phosphoribosylglycinamide <=> ADP + Orthophosphate + 5'-Phosphoribosyl-N-formylglycinamide (R06974, EC 6.3.1.21). Catalysed by phosphoribosylglycinamide formyltransferase 2: RVBD_0389.
- (2S,3S)-3-Hydroxy-2-methylbutanoyl-CoA <=> 2-Methylacetoacetyl-CoA. (2S,3S)-3-Hydroxy-2-methylbutanoyl-CoA + NAD+ <=> 2-Methylacetoacetyl-CoA + NADH + H+ (R04203, EC 1.1.1.35). Catalysed by 3-hydroxyacyl-CoA dehydrogenase / enoyl-CoA hydratase / 3-hydroxybutyryl-CoA epimerase: RVBD_0860.
- (2S,3S)-3-Hydroxy-2-methylbutanoyl-CoA <=> 2-Methylbut-2-enoyl-CoA. (2S,3S)-3-Hydroxy-2-methylbutanoyl-CoA <=> 2-Methylbut-2-enoyl-CoA + H2O (R04204, EC 4.2.1.17). Catalysed by enoyl-CoA hydratase: RVBD_1070c, RVBD_1472, RVBD_2486, RVBD_3039c; 3-hydroxyacyl-CoA dehydrogenase / enoyl-CoA hydratase / 3-hydroxybutyryl-CoA epimerase: RVBD_0860.
- 2-Octaprenyl-6-methoxy-1,4-benzoquinone <=> 2-Octaprenyl-3-methyl-6-methoxy-1,4-benzoquinone. 2-Octaprenyl-6-methoxy-1,4-benzoquinone + S-Adenosyl-L-methionine <=> 2-Octaprenyl-3-methyl-6-methoxy-1,4-benzoquinone + S-Adenosyl-L-homocysteine (R04990). Catalysed by demethylmenaquinone methyltransferase / 2-methoxy-6-polyprenyl-1,4-benzoquinol methylase: RVBD_0558.
- 1,7-Dimethylxanthine <=> 5-Acetylamino-6-formylamino-3-methyluracil (R07940, EC 2.3.1.5). Catalysed by arylamine N-acetyltransferase: RVBD_3566c.
- dTDP-6-deoxy-beta-L-talose <=> dTDP-L-rhamnose (R10279, EC 5.1.3.25). Catalysed by dTDP-L-rhamnose 4-epimerase: RVBD_0536.
- Very-long-chain acyl-CoA <=> Very-long-chain alpha-carboxyacyl-CoA. ATP + Very-long-chain acyl-CoA + HCO3- <=> ADP + Orthophosphate + Very-long-chain alpha-carboxyacyl-CoA (R13256, EC 6.4.1.-). Catalysed by acetyl-CoA/propionyl-CoA/long-chain acyl-CoA carboxylase, biotin carboxylase, biotin carboxyl carrier protein: RVBD_3285; long-chain acyl-CoA carboxylase carboxyl transferase subunit: RVBD_3799c; propionyl-CoA/long-chain acyl-CoA carboxylase carboxyl transferase subunit: RVBD_3280; acyl-CoA carboxylase epsilon subunit: RVBD_3281.
- Bilirubin <=> Biliverdin. Bilirubin + Oxidised coenzyme F420-(gamma-Glu)n <=> Biliverdin + Reduced coenzyme F420-(gamma-Glu)n (R12481, EC 1.3.98.-). Catalysed by F420H(2)-dependent biliverdin reductase: RVBD_2074.
- Links Long-chain (3R)-3-hydroxyacyl-[acyl-carrier protein] and Long-chain trans-2-enoyl-[acyl-carrier protein]. Long-chain (3R)-3-hydroxyacyl-[acyl-carrier protein] <=> Long-chain trans-2-enoyl-[acyl-carrier protein] + H2O (R13260, EC 4.2.1.-). Catalysed by meromycolic acid (3R)-3-hydroxyacyl-[acyl-carrier protein] dehydratase HadA: RVBD_0635; meromycolic acid (3R)-3-hydroxyacyl-[acyl-carrier protein] dehydratase HadB: RVBD_0636.
- Links Very-long-chain (3R)-3-hydroxyacyl-[acyl-carrier protein] and Very-long-chain 3-oxoacyl-[acyl-carrier protein]. Very-long-chain (3R)-3-hydroxyacyl-[acyl-carrier protein] + NADP+ <=> Very-long-chain 3-oxoacyl-[acyl-carrier protein] + NADPH + H+ (R13263, EC 1.1.1.-). Catalysed by meromycolic acid 3-oxoacyl-[acyl-carrier protein] reductase: RVBD_1483.
- Links Very-long-chain (3R)-3-hydroxyacyl-[acyl-carrier protein] and Very-long-chain trans-2-enoyl-[acyl-carrier protein]. Very-long-chain (3R)-3-hydroxyacyl-[acyl-carrier protein] <=> Very-long-chain trans-2-enoyl-[acyl-carrier protein] + H2O (R13264, EC 4.2.1.-). Catalysed by meromycolic acid (3R)-3-hydroxyacyl-[acyl-carrier protein] dehydratase HadA: RVBD_0635; meromycolic acid (3R)-3-hydroxyacyl-[acyl-carrier protein] dehydratase HadB: RVBD_0636.
- Links Very-long-chain acyl-[acyl-carrier protein] and Very-long-chain trans-2-enoyl-[acyl-carrier protein]. Very-long-chain acyl-[acyl-carrier protein] + NAD+ <=> Very-long-chain trans-2-enoyl-[acyl-carrier protein] + NADH + H+ (R13265, EC 1.3.1.118). Catalysed by meromycolic acid enoyl-[acyl-carrier protein] reductase: RVBD_1484.
- Meromycolic acid <=> Meromycoloyl-[acp Pks13]. ATP + Meromycolic acid + Acyl-carrier protein <=> AMP + Diphosphate + Meromycoloyl-[acp Pks13] (R13274, EC 6.2.1.-). Catalysed by fatty acyl-AMP ligase FadD32: RVBD_3801c.
- Trehalose mycolic-beta-ketoester <=> Trehalose monomycolate. Trehalose monomycolate + NADP+ <=> Trehalose mycolic-beta-ketoester + NADPH + H+ (R13276). Catalysed by mycolic acid reductase: RVBD_2509.
- Trehalose monomycolate <=> Trehalose dimycolate + alpha,alpha-Trehalose. 2 Trehalose monomycolate <=> alpha,alpha-Trehalose + Trehalose dimycolate (R13277, EC 2.3.1.122). Catalysed by diacylglycerol O-acyltransferase / trehalose O-mycolyltransferase / mycolyltransferase Ag85: RVBD_0129c, RVBD_1886c, RVBD_3804c.
- Trehalose dimycolate <=> Mycolic acid. Trehalose dimycolate + H2O <=> Mycolic acid + Trehalose monomycolate (R13279). Catalysed by trehalose dimycolate hydrolase: RVBD_3451.
- UDP-glucose <=> D-Glucose 1-phosphate. UTP + D-Glucose 1-phosphate <=> Diphosphate + UDP-glucose (R00289, EC 2.7.7.9). Catalysed by UTP--glucose-1-phosphate uridylyltransferase: RVBD_0993.
- UDP-glucose <=> Amylose. UDP-glucose + Amylose <=> UDP + Amylose (R00292, EC 2.4.1.11). Catalysed by glycogen synthase: RVBD_3032.
- Sucrose <=> D-Fructose. Sucrose + H2O <=> D-Fructose + D-Glucose (R00801, EC 3.2.1.20). Catalysed by alpha-glucosidase: RVBD_2471.
- UDP-glucose <=> alpha,alpha'-Trehalose 6-phosphate. UDP-glucose + alpha-D-Glucose 6-phosphate <=> UDP + alpha,alpha'-Trehalose 6-phosphate (R02737, EC 2.4.1.15). Catalysed by trehalose 6-phosphate synthase: RVBD_3490.
- alpha,alpha'-Trehalose 6-phosphate <=> alpha,alpha-Trehalose. alpha,alpha'-Trehalose 6-phosphate + H2O <=> alpha,alpha-Trehalose + Orthophosphate (R02778, EC 3.1.3.12). Catalysed by trehalose 6-phosphate phosphatase: RVBD_3372.
- (S)-3-Methyl-2-oxopentanoic acid + Enzyme N6-(lipoyl)lysine <=> [Dihydrolipoyllysine-residue (2-methylpropanoyl)transferase] S-(2-methylbutanoyl)dihydrolipoyllysine + CO2 (R04225, EC 1.2.4.4). Catalysed by 2-oxoisovalerate dehydrogenase E1 component subunit alpha: RVBD_2497c; 2-oxoisovalerate dehydrogenase E1 component subunit beta: RVBD_2496c.
- Prephytoene diphosphate <=> all-trans-Phytoene + Diphosphate (R07270, EC 2.5.1.32). Catalysed by 15-cis-phytoene synthase: RVBD_3397c.
- Enzyme N6-(dihydrolipoyl)lysine + NAD+ <=> Enzyme N6-(lipoyl)lysine + NADH + H+ (R07618, EC 1.8.1.4). Catalysed by dihydrolipoyl dehydrogenase: RVBD_0462.
- Long-chain acyl-[acyl-carrier protein] + NAD+ <=> Long-chain trans-2-enoyl-[acyl-carrier protein] + NADH + H+ (R13261, EC 1.3.1.118). Catalysed by meromycolic acid enoyl-[acyl-carrier protein] reductase: RVBD_1484.

## Other genes on the map
- RVBD_1127c: pyruvate, phosphate dikinase PpdK [K01006; EC 2.7.9.1]
- RVBD_0533c: 3-oxoacyl-[acyl-carrier-protein] synthase 3 FabH [K11608; EC 2.3.1.301]
- RVBD_3800c: polyketide synthase Pks13 [K12437]

## Modules complete in this genome
- Valine/isoleucine biosynthesis, pyruvate => valine / 2-oxobutanoate => isoleucine (M00019)
- Cysteine biosynthesis, serine => cysteine (M00021)
- C10-C20 isoprenoid biosynthesis, bacteria (M00364)
- C10-C20 isoprenoid biosynthesis, archaea (M00365)
- Histidine biosynthesis, PRPP => histidine (M00026)
- Glyoxylate cycle (M00012)
- Pantothenate biosynthesis, valine/L-aspartate => pantothenate (M00119)
- Threonine biosynthesis, aspartate => homoserine => threonine (M00018)
- C5 isoprenoid biosynthesis, non-mevalonate pathway (M00096)
- Leucine biosynthesis, 2-oxoisovalerate => 2-oxoisocaproate (M00432)
- Siroheme biosynthesis, glutamyl-tRNA => siroheme (M00846)
- dTDP-L-Rha biosynthesis, Glc-1P => dTDP-L-Rha (M00793)
- Ergothioneine biosynthesis, bacteria, histidine => ergothioneine (M01062)
- Ornithine-ammonia cycle (M00978)
